A KEGG organism pathway
Organism: Helicobacter pylori Lithuania75 (Prokaryotes > Bacteria > Campylobacterota > Helicobacter)
Derived from the reference map by orthology, which does not show that the pathway is active here.

## Reactions
  Ammonia => L-Glutamine. ATP + L-Glutamate + Ammonia <=> ADP + Orthophosphate + L-Glutamine (R00253, EC 6.3.1.2). Catalysed by glutamine synthetase: HPLT_02535.
  L-Glutamate <=> Ammonia. L-Glutamate + NADP+ + H2O <=> 2-Oxoglutarate + Ammonia + NADPH + H+ (R00248, EC 1.4.1.4). Catalysed by glutamate dehydrogenase (NADP+): HPLT_05315.
  CO2 => HCO3-. HCO3- + H+ <=> CO2 + H2O (R10092, EC 4.2.1.1). Catalysed by carbonic anhydrase: HPLT_00020; carbonic anhydrase: Alpha-carbonic anhydrase (HPLT_05930).
  2-Nitropropane => Nitrite. Ethylnitronate + Oxygen + Reduced FMN <=> Acetaldehyde + Nitrite + FMN + H2O (R00025, EC 1.13.12.16). Catalysed by nitronate monooxygenase: HPLT_03900.
  Formamide => Ammonia + Formate. Formamide + H2O <=> Formate + Ammonia (R00524, EC 3.5.1.49). Catalysed by formamidase: amiF (HPLT_06195).

The pathway described above: Nitrogen metabolism - Helicobacter pylori Lithuania75
KEGG pathway hph00910
Class: Metabolism > Energy metabolism
